AGORA2 Staphylococcus aureus subsp aureus ED98: Galactose metabolism
Organism: Staphylococcus aureus subsp aureus ED98
9 reactions and 6 genes.

reaction | equation | compartment | EC | gene rule | PMID
6-phospho-beta-galactosidase | H2O + Lactose 6-phosphate ⇌ 6-Phospho-D-galactose + D-glucose | cytosol | 3.2.1.85 | - | -
6-phospho-beta-galactosidase | H2O + Lactose 6-phosphate ⇌ 6-Phospho-D-galactose + beta D-glucose | cytosol | 3.2.1.85 | SAAV_RS11590 | -
galactose-6-phosphate isomerase | 6-Phospho-D-galactose ⇌ D-Tagatose 6-phosphate | cytosol | 5.3.1.26 | - | -
Galactitol-1-phosphate dehydrogenase | Galactitol 1-phosphate + NAD+ ⇌ H+ + NADH + D-Tagatose 6-phosphate | cytosol | 1.1.1.251 | SAAV_RS01120 | -
Galactokinase | ATP + D-Galactose → ADP + D-galactopyranose 1-phosphate + H+ | cytosol | 2.7.1.6 | - | -
UDPglucose-Hexose-1-Phosphate Uridylyltransferase | D-galactopyranose 1-phosphate + UDPglucose ⇌ D-Glucose 1-phosphate + UDP-D-galactose(2-) | cytosol | 2.7.7.12 | - | -
UTP-Glucose-1-Phosphate Uridylyltransferase | D-Glucose 1-phosphate + H+ + UTP ⇌ Diphosphate + UDPglucose | cytosol | 2.7.7.9 | SAAV_RS13245 | -
UDPglucose 4-Epimerase | UDPglucose ⇌ UDP-D-galactose(2-) | cytosol | 5.1.3.2 | SAAV_RS00665 or SAAV_RS00490 | -
Tagatose-bisphosphate aldolase | D-Tagatose 1,6-biphosphate ⇌ Dihydroxyacetone phosphate + Glyceraldehyde 3-phosphate | cytosol | 4.1.2.40 | SAAV_RS11605 | -